Aminosugar metabolism in Escherichia coli KTE209
Subsystem of AGORA2 Escherichia coli KTE209, a genome-scale metabolic model of Escherichia coli KTE209, version 2.01. It holds 18 reactions and 34 genes.

- N-acetylneuraminate -> N-acetyl-D-mannosamine + Pyruvate in the cytosol. N-Acetylneuraminate lyase (EC 4.1.3.3), encoded by (A15S_RS18505 or WP_001149834.1 or A15S_RS16980 or WP_000224714.1) or (WP_000224714.1 or A15S_RS16980 or WP_001149834.1 or A15S_RS18505).
- N-acetyl-D-mannosamine + ATP -> N-acetyl-D-mannosamine 6-phosphate(2-) + ADP + H+ in the cytosol. N-Acetyl-D-Mannosamine Kinase (EC 2.7.1.60), encoded by A15S_RS16995 or A15S_RS18510 or WP_000629094.1 or WP_000209058.1.
- N-acetyl-D-mannosamine 6-phosphate(2-) <-> N-acetyl-D-glucosamine 6-phosphate(2-) in the cytosol. N-acetylmannosamine 6-phosphate epimerase (EC 5.1.3.9), encoded by A15S_RS16990.
- N-acetyl-D-glucosamine 6-phosphate(2-) <-> N-Acetyl-D-glucosamine 1-phosphate in the cytosol. Phosphoacetylglucosamine Mutase (EC 5.4.2.3), encoded by A15S_RS10715 or WP_000816471.1 or WP_000090568.1.
- N-Acetyl-D-glucosamine 1-phosphate + H+ + UTP -> Diphosphate + UDP-N-acetyl-alpha-D-glucosamine(2-) in the cytosol. UDP-N-Acetylglucosamine Diphosphorylase (EC 2.7.7.23), encoded by 1181755.3.1909_5_4.peg.
- UDP-N-acetyl-alpha-D-glucosamine(2-) <-> UDP-N-acetyl-D-mannosamine in the cytosol. UDP-N-acetylglucosamine 2-epimerase (EC 5.1.3.14), encoded by A15S_RS14060 or WP_000866670.1.
- H2O + 2 NAD+ + UDP-N-acetyl-D-mannosamine -> 3 H+ + 2 NADH + UDP-N-acetyl-D-mannosaminouronate in the cytosol. UDP-N-acetyl-D-mannosamine oxidoreductase (EC 1.1.1.336), encoded by WP_000006609.1 or A15S_RS14055.
- H2O + UDP-N-acetyl-alpha-D-glucosamine(2-) <-> N-acetyl-D-mannosamine + H+ + UDP in the cytosol. UDP-N-acetyl-D-glucosamine 2-epimerase (Hydrolysis) (EC 3.2.1.183, 5.1.3.14, 5.1.3.7), encoded by A15S_RS14060 or WP_000866670.1.
- N-acetyl-D-mannosamine + phosphate <-> N-acetyl-D-mannosamine 6-phosphate(2-) + H2O in the cytosol. N-Acetyl-D-mannosamine 6-phosphate hydrolase, encoded by WP_001298457.1.
- UDP-N-acetyl-alpha-D-glucosamine(2-) <-> UDP-N-acetyl-D-galactosamine(2-) in the cytosol. UDP-N-Acetylglucosamine 4-Epimerase (EC 5.1.3.7), encoded by A15S_RS07120 or (WP_001265443.1 or A15S_RS07120).
- (R)-3-Hydroxytetradecanoyl-[acyl-carrier protein] + UDP-N-acetyl-alpha-D-glucosamine(2-) <-> acyl carrier protein + UDP-3-O-(3-hydroxytetradecanoyl)-N-acetylglucosamine in the cytosol. UDP-N-acetylglucosamine acyltransferase (EC 2.3.1.129), encoded by A15S_RS09705 or WP_000565966.1.
- Phosphoenolpyruvate + UDP-N-acetyl-alpha-D-glucosamine(2-) <-> phosphate + UDP-N-acetyl-3-O-(1-carboxyvinyl)-D-glucosamine in the cytosol. UDP-N-acetylglucosamine 1-carboxyvinyltransferase (EC 2.5.1.7), encoded by A15S_RS17125 or WP_000357259.1.
- N-acetyl-D-glucosamine 6-phosphate(2-) + H2O -> Acetate + D-Glucosamine 6-phosphate in the cytosol. N-Acetylglucosamine-6-Phosphate Deacetylase (EC 3.5.1.25), encoded by WP_000271154.1 or A15S_RS07475 or WP_001298321.1.
- D-Glucosamine 6-phosphate + H2O -> D-Fructose 6-phosphate + Ammonium in the cytosol. Glucosamine-6-Phosphate Deaminase (EC 3.5.99.6), encoded by WP_000766877.1 or WP_001237080.1 or A15S_RS07470.
- D-Fructose 6-phosphate + L-glutamine -> D-Glucosamine 6-phosphate + L-glutamate in the cytosol. Glutamine-Fructose-6-Phosphate Transaminase (EC 2.6.1.16), encoded by 1181755.3.1908.peg.
- N,N-diacetylchitobiose + H2O <-> 2 N-acetyl-D-glucosamine in the cytosol. Hexosaminidase (EC 3.2.1.52), encoded by WP_000529307.1.
- UDP-glucosamine <-> UDP-galactosamine in the cytosol. UDPglucosamine 4-epimerase, encoded by WP_001265443.1 or A15S_RS07120.
- ATP + D-Glucosamine -> ADP + D-Glucosamine 6-phosphate + H+ in the cytosol. Hexokinase (D-Glucosamine:ATP) (EC 2.7.1.1, 2.7.1.8), encoded by WP_001207098.1 or A15S_RS22515.